# Ribosome - Acinetobacter baumannii ATCC 17978
KEGG pathway acb03010
Organism: Acinetobacter baumannii ATCC 17978 (Prokaryotes > Bacteria > other Gammaproteobacteria > Acinetobacter)
Genes are placed on KEGG's reference pathway by orthology. The organism may not use every step.
Class: Genetic Information Processing > Translation

## Genes
- A1S_1572: 30S ribosomal protein S1 [K02945]
- A1S_2323: 30S ribosomal protein S2 [K02967]
- A1S_3075: 30S ribosomal protein S3 [K02982]
- A1S_3057: 30S ribosomal protein S4 [K02986]
- A1S_3064: 30S ribosomal protein S5 [K02988]
- A1S_2171: 30S ribosomal protein S6 [K02990]
- A1S_0867: 30S ribosomal protein S7 [K02992]
- A1S_3067: 30S ribosomal protein S8 [K02994]
- A1S_3001: 30S ribosomal protein S9 [K02996]
- A1S_3081: 30S ribosomal protein S10 [K02946]
- A1S_3058: 30S ribosomal protein S11 [K02948]
- A1S_0866: 30S ribosomal protein S12 [K02950]
- A1S_3059: 30S ribosomal protein S13 [K02952]
- A1S_3068: 30S ribosomal protein S14 [K02954]
- A1S_0360: 30S ribosomal protein S15 [K02956]
- A1S_3164: 30S ribosomal protein S16 [K02959]
- A1S_3072: 30S ribosomal protein S17 [K02961]
- A1S_2172: 30S ribosomal protein S18 [K02963]
- A1S_1617: 30S ribosomal protein S20 [K02968]
- A1S_2245: 30S ribosomal protein S21 [K02970]
- A1S_0284: 50S ribosomal protein [K02863]
- A1S_3077: 50S ribosomal protein L2 [K02886]
- A1S_3080: 50S ribosomal protein L3 [K02906]
- A1S_3079: 50S ribosomal protein L4 [K02926]
- A1S_3069: 50S ribosomal protein L5 [K02931]
- A1S_3066: 50S ribosomal protein L6 [K02933]
- A1S_0286: 50S ribosomal protein [K02935]
- A1S_2173: 50S ribosomal protein L9 [K02939]
- A1S_0285: 50S ribosomal protein [K02864]
- A1S_0283: 50S ribosomal protein [K02867]
- A1S_3000: 50S ribosomal protein L13 [K02871]
- A1S_3071: 50S ribosomal protein L14 [K02874]
- A1S_3062: 50S ribosomal protein L15 [K02876]
- A1S_3074: 50S ribosomal protein L16 [K02878]
- A1S_3055: 50S ribosomal protein L17 [K02879]
- A1S_3065: 50S ribosomal protein L18 [K02881]
- A1S_3161: 50S ribosomal protein L19 [K02884]
- A1S_0597: 50S ribosomal protein L20 [K02887]
- A1S_2731: 50S ribosomal protein L21 [K02888]
- A1S_3076: 50S ribosomal protein L22 [K02890]
- A1S_3078: 50S ribosomal protein L23 [K02892]
- A1S_3070: 50S ribosomal protein L24 [K02895]
- A1S_0828: 50S ribosomal protein L25 [K02897]
- A1S_2730: 50S ribosomal protein L27 [K02899]
- A1S_0448: 50S ribosomal protein L28 [K02902]
- A1S_3073: 50S ribosomal protein L29 [K02904]
- A1S_3063: 50S ribosomal protein L30 [K02907]
- A1S_0391: 50S ribosomal protein L31 type
- A1S_2423: 50S ribosomal protein L31 [K02909]
- A1S_0816: 50S ribosomal protein L32 [K02911]
- A1S_0447: 50S ribosomal protein L33 [K02913]
- A1S_2984: 50S ribosomal protein L34 [K02914]
- A1S_3060: 50S ribosomal protein L36 [K02919]
- A1S_r01: 16S ribosomal RNA [K01977]
- A1S_r06: 16S ribosomal RNA [K01977]
- A1S_r15: 16S ribosomal RNA [K01977]
- A1S_r12: 16S ribosomal RNA [K01977]
- A1S_r09: 16S ribosomal RNA [K01977]
- A1S_r02: 23S ribosomal RNA [K01980]
- A1S_r14: 23S ribosomal RNA [K01980]
- A1S_r05: 23S ribosomal RNA [K01980]
- A1S_r11: 23S ribosomal RNA [K01980]
- A1S_r08: 23S ribosomal RNA [K01980]
- A1S_r03: 5S ribosomal RNA [K01985]
- A1S_r04: 5S ribosomal RNA [K01985]
- A1S_r13: 5S ribosomal RNA [K01985]
- A1S_r10: 5S ribosomal RNA [K01985]
- A1S_r07: 5S ribosomal RNA [K01985]
